One subsystem of iECS88_1305 (pascalaldo/bigg_models_data), a genome-scale metabolic model of an organism or community that the file does not name: 8 reactions and 4 genes.

- UDPglucose + R1 glucosyl inner core oligosaccharide lipid A with laurate -> R1 glucosyl glucosyl inner core oligosaccharide lipid A with laurate + UDP + H+ in the cytosol. glucosyltransferase I LPS R1 core synthesis, encoded by ECS88_4039.
- R1 glucosyl glucosyl glucosyl inner core oligosaccharide lipid A with laurate + UDPgalactose -> R1 galactosyl glucosyl glucosyl glucosyl inner core oligosaccharide lipid A with laurate + UDP + H+ in the cytosol. galactosyltransferase I LPS R1 core synthesis, encoded by ECS88_4042.
- R1 galactosyl glucosyl glucosyl glucosyl inner core oligosaccharide lipid A with laurate + UDPgalactose -> core oligosaccharide lipid A with laurate + UDP + H+ in the cytosol. galactosyltransferase II LPS R1 core synthesis, encoded by ECS88_4040.
- ATP + heptosyl phospho heptosyl heptosyl kdo2 lipidA with laurate -> R1 inner core oligosaccharide lipid A E coli with laurate + H+ + ADP in the cytosol. LPS heptose kinase II LPS core synthesis, encoded by ECS88_4041.
- heptosyl phospho heptosyl heptosyl kdo2 lipidA + ATP -> R1 inner core oligosaccharide lipid A E coli + ADP + H+ in the cytosol. LPS heptose kinase II LPS core synthesis, encoded by ECS88_4041.
- R1 glucosyl inner core oligosaccharide lipid A + UDPglucose -> H+ + UDP + R1 glucosyl glucosyl inner core oligosaccharide lipid A in the cytosol. glucosyltransferase I LPS R1 core synthesis, encoded by ECS88_4039.
- R1 glucosyl glucosyl glucosyl inner core oligosaccharide lipid A + UDPgalactose -> R1 galactosyl glucosyl glucosyl glucosyl inner core oligosaccharide lipid A + UDP + H+ in the cytosol. galactosyltransferase I LPS R1 core synthesis, encoded by ECS88_4042.
- R1 galactosyl glucosyl glucosyl glucosyl inner core oligosaccharide lipid A + UDPgalactose -> UDP + core oligosaccharide lipid A + H+ in the cytosol. galactosyltransferase II LPS R1 core synthesis, encoded by ECS88_4040.

Genes: ECS88_4039, ECS88_4040, ECS88_4042, ECS88_4041

Subsystem: Lipopolysaccharide Biosynthesis   Recycling